gondoate biosynthesis (anaerobic) in an organism or community that the file does not name
Subsystem of output_orthofinder_from_CFT073 (PaulineGHG/aucomana), a genome-scale metabolic model of an organism or community that the file does not name. It holds 4 reactions and 6 genes.

- an oleoyl-[acp] + a malonyl-[acp] + H+ -> an (11Z)-3-oxo-icos-11-enoyl-[acp] + a soluble [acyl-carrier protein] + CO2 in the cytosol. 3-oxoacyl-[acyl-carrier-protein] synthase I, encoded by (LF82_0609) or (LF82_0607) or (LF82_0605).
- an (11Z)-3-oxo-icos-11-enoyl-[acp] + NADPH + H+ -> a (3R,11Z)-3-hydroxy-icos-11-enoyl-[acp] + NADP+ in the cytosol. 3-oxoacyl-[acyl-carrier protein] reductase, encoded by LF82_320.
- a (3R,11Z)-3-hydroxy-icos-11-enoyl-[acp] -> a (2E,11Z)-icosa-2,11-dienoyl-[acp] + H2O in the cytosol. 3-hydroxydecanoyl-[acyl-carrier-protein] dehydratase, encoded by LF82_0604.
- a (2E,11Z)-icosa-2,11-dienoyl-[acp] + NADH + H+ -> a gondoyl-[acp] + NAD+ in the cytosol. Enoyl-[acyl-carrier-protein] reductase (NADH), encoded by LF82_0610.

Genes: LF82_0609, LF82_0607, LF82_0605, LF82_320, LF82_0604, LF82_0610